A KEGG organism pathway
Organism: Pseudoalteromonas issachenkonii (Prokaryotes > Bacteria > other Gammaproteobacteria > Pseudoalteromonas)
The steps and any description are KEGG's general ones. This genome's genes are matched to them by orthology.
Only part of this genome's gene assignments is listed here.

Reaction sequence 1:
(1) ADP => dADP. dADP + Thioredoxin disulfide + H2O <=> Thioredoxin + ADP (R02017, EC 1.17.4.1). Catalysed by ribonucleoside-diphosphate reductase alpha chain: PI2015_1416; ribonucleoside-diphosphate reductase beta chain: PI2015_1415.
(2) dADP <=> dATP. ATP + dADP <=> ADP + dATP (R01137, EC 2.7.4.6). Catalysed by nucleoside-diphosphate kinase: PI2015_3216.
(3) New starting compound: GDP => dGDP. dGDP + Thioredoxin disulfide + H2O <=> GDP + Thioredoxin (R02019, EC 1.17.4.1). Catalysed by ribonucleoside-diphosphate reductase alpha chain: PI2015_1416; ribonucleoside-diphosphate reductase beta chain: PI2015_1415.
(4) dGDP <=> dGTP. ATP + dGDP <=> ADP + dGTP (R01857, EC 2.7.4.6). Catalysed by nucleoside-diphosphate kinase: PI2015_3216.
(5) New starting compound: CDP => dCDP. dCDP + Thioredoxin disulfide + H2O <=> Thioredoxin + CDP (R02024, EC 1.17.4.1). Catalysed by ribonucleoside-diphosphate reductase alpha chain: PI2015_1416; ribonucleoside-diphosphate reductase beta chain: PI2015_1415.
(6) dCDP <=> dCTP. ATP + dCDP <=> ADP + dCTP (R02326, EC 2.7.4.6). Catalysed by nucleoside-diphosphate kinase: PI2015_3216.
(7) New starting compound: UDP <=> dUDP. dUDP + Thioredoxin disulfide + H2O <=> Thioredoxin + UDP (R02018, EC 1.17.4.1). Catalysed by ribonucleoside-diphosphate reductase alpha chain: PI2015_1416; ribonucleoside-diphosphate reductase beta chain: PI2015_1415.
(8) dUDP <=> dUTP. ATP + dUDP <=> ADP + dUTP (R02331, EC 2.7.4.6). Catalysed by nucleoside-diphosphate kinase: PI2015_3216.

Reaction sequence 2:
(1) IMP => N6-(1,2-Dicarboxyethyl)-AMP. GTP + IMP + L-Aspartate <=> GDP + Orthophosphate + N6-(1,2-Dicarboxyethyl)-AMP (R01135, EC 6.3.4.4). Catalysed by adenylosuccinate synthase: PI2015_2755.
(2) N6-(1,2-Dicarboxyethyl)-AMP => AMP. N6-(1,2-Dicarboxyethyl)-AMP <=> Fumarate + AMP (R01083, EC 4.3.2.2). Catalysed by adenylosuccinate lyase: PI2015_1612.
(3) AMP <=> ADP. ATP + AMP <=> 2 ADP (R00127, EC 2.7.4.3). Catalysed by adenylate kinase: PI2015_1762.
(4) ADP <=> ATP. ATP + NDP <=> ADP + Nucleoside triphosphate (R00331, EC 2.7.4.6). Catalysed by nucleoside-diphosphate kinase: PI2015_3216.

Reaction sequence 3 (genes listed for only part of it):
(1) UMP <=> UDP. Reaction R00158.
(2) UDP <=> UTP. ATP + UDP <=> ADP + UTP (R00156, EC 2.7.4.6). Catalysed by nucleoside-diphosphate kinase: PI2015_3216.
(3) UTP => CTP. ATP + UTP + Ammonia <=> ADP + Orthophosphate + CTP (R00571, EC 6.3.4.2). Catalysed by CTP synthase: PI2015_2264. Alternatively: ATP + UTP + L-Glutamine + H2O <=> ADP + Orthophosphate + CTP + L-Glutamate (R00573, EC 6.3.4.2). Catalysed by CTP synthase: PI2015_2264.
(4) CTP <=> CDP. ATP + CDP <=> ADP + CTP (R00570, EC 2.7.4.6). Catalysed by nucleoside-diphosphate kinase: PI2015_3216.

Reaction sequence 4 (genes listed for only part of it):
(1) IMP => Xanthosine 5'-phosphate. IMP + NAD+ + H2O <=> Xanthosine 5'-phosphate + NADH + H+ (R01130, EC 1.1.1.205). Catalysed by IMP dehydrogenase: PI2015_2348.
(2) Xanthosine 5'-phosphate => GMP. Reaction R01230 or R01231.
(3) GMP <=> GDP. Reaction R00332.
(4) GDP <=> GTP. ATP + GDP <=> ADP + GTP (R00330, EC 2.7.4.6). Catalysed by nucleoside-diphosphate kinase: PI2015_3216.

Further reactions:
dTDP <=> dTTP. ATP + dTDP <=> ADP + dTTP (R02093, EC 2.7.4.6). Catalysed by nucleoside-diphosphate kinase: PI2015_3216.
Adenosine => Inosine. Adenosine + H2O <=> Inosine + Ammonia (R01560, EC 3.5.4.4). Catalysed by adenosine deaminase: PI2015_0102.
Adenine <=> AMP. AMP + Diphosphate <=> Adenine + 5-Phospho-alpha-D-ribose 1-diphosphate (R00190, EC 2.4.2.7). Catalysed by adenine phosphoribosyltransferase: PI2015_1768.
Deoxyuridine => dUMP. ATP + Deoxyuridine <=> ADP + dUMP (R02099, EC 2.7.1.21). Catalysed by thymidine kinase: PI2015_3391.
Thymidine => dTMP. ATP + Thymidine <=> ADP + dTMP (R01567, EC 2.7.1.21). Catalysed by thymidine kinase: PI2015_3391.
dIDP <=> dITP. ATP + dIDP <=> ADP + dITP (R03530, EC 2.7.4.6). Catalysed by nucleoside-diphosphate kinase: PI2015_3216.
IDP <=> ITP. ATP + IDP <=> ADP + ITP (R00722, EC 2.7.4.6). Catalysed by nucleoside-diphosphate kinase: PI2015_3216.
dAMP <=> dADP. ATP + dAMP <=> ADP + dADP (R01547, EC 2.7.4.3). Catalysed by adenylate kinase: PI2015_1762.
Deoxyadenosine => Deoxyinosine. Deoxyadenosine + H2O <=> Deoxyinosine + Ammonia (R02556, EC 3.5.4.4). Catalysed by adenosine deaminase: PI2015_0102.

Name of this pathway: Nucleotide metabolism - Pseudoalteromonas issachenkonii
KEGG pathway pia01232
Class: Pathway map

Modules complete in this genome:
Adenine ribonucleotide biosynthesis, IMP => ADP,ATP (M00049)
Deoxyribonucleotide biosynthesis, ADP/GDP/CDP/UDP => dATP/dGTP/dCTP/dUTP (M00053)
